L-phenylalanine degradation VI (Stickland reaction) in an organism or community that the file does not name
Subsystem of filtered-Reactions.tbl (DriesClose/Validation-PaRMMoSaHN), a genome-scale metabolic model of an organism or community that the file does not name. It holds 13 reactions and 8 genes.

reaction | equation | compartment | EC | gene rule | PMID
rxn00483_c0: L-Tryptophan:2-oxoglutarate aminotransferase | 2-Oxoglutarate + L-Tryptophan <-> L-Glutamate + Indolepyruvate | cytosol | 2.6.1.1, 2.6.1.57, 2.6.1.27 | HFBJIN_21080 or HFBJIN_22180 | -
rxn00493_c0: L-Phenylalanine:2-oxoglutarate aminotransferase | 2-Oxoglutarate + L-Phenylalanine <-> L-Glutamate + Phenylpyruvate | cytosol | 2.6.1.1, 2.6.1.57, 2.6.1.27 | HFBJIN_21080 or HFBJIN_22180 | -
rxn01947_c0: 5-Hydroxy-L-tryptophan:2-oxoglutarate aminotransferase | 2-Oxoglutarate + 5-Hydroxy-L-tryptophan <-> L-Glutamate + 5-Hydroxyindolepyruvate | cytosol | 2.6.1.1, 2.6.1.57, 2.6.1.27 | HFBJIN_21080 or HFBJIN_22180 | -
rxn00997_c0: Phenyllactate:NAD+ oxidoreductase | NAD + PLCT <-> H+ + NADH + Phenylpyruvate | cytosol | 1.1.1.110, 1.1.1.222 | HFBJIN_08140 | -
rxn00998_c0: Phenyllactate:NADP+ oxidoreductase | NADP + PLCT <-> H+ + NADPH + Phenylpyruvate | cytosol | 1.1.1.110, 1.1.1.222 | HFBJIN_08140 | -
rxn01447_c0: Indolelactate:NAD+ oxidoreductase | NAD + Indolelactate <-> H+ + NADH + Indolepyruvate | cytosol | 1.1.1.110, 1.1.1.222 | HFBJIN_08140 | -
rxn02392_c0: 4-hydroxyphenyllactate:NAD+ oxidoreductase | NAD + HPL <-> H+ + NADH + p-hydroxyphenylpyruvate | cytosol | 1.1.1.110, 1.1.1.222 | HFBJIN_08140 | -
rxn02393_c0: (R)-3-(4-hydroxyphenyl)lactate:NAD+ 2-oxidoreductase | NAD + (R)-3-(4-Hydroxyphenyl)lactate <-> H+ + NADH + p-hydroxyphenylpyruvate | cytosol | 1.1.1.110, 1.1.1.222 | HFBJIN_08140 | -
rxn02394_c0: 4-Hydroxyphenyllactate:NADP+ oxidoreductase | NADP + HPL <-> H+ + NADPH + p-hydroxyphenylpyruvate | cytosol | 1.1.1.110, 1.1.1.222 | HFBJIN_08140 | -
rxn02395_c0: (R)-3-(4-hydroxyphenyl)lactate:NADP+ 2-oxidoreductase | NADP + (R)-3-(4-Hydroxyphenyl)lactate <-> H+ + NADPH + p-hydroxyphenylpyruvate | cytosol | 1.1.1.110, 1.1.1.222 | HFBJIN_08140 | -
rxn40746_c0: 3-(aryl)acrylate reductase | ETF-Reduced + (E)-Cinnamate -> H+ + ETF-Oxidized + Phenylpropanoate | cytosol | 1.3.8.15 | HFBJIN_01725 or HFBJIN_10560 or HFBJIN_14920 or HFBJIN_23090 or HFBJIN_26130 | -
rxn45361_c0: 3-(aryl)acrylate reductase | ETF-Reduced + (2E)-3-(1H-indol-3-yl)prop-2-enoate -> H+ + ETF-Oxidized + 3-(1H-indol-3-yl)propanoate | cytosol | 1.3.8.15 | HFBJIN_01725 or HFBJIN_10560 or HFBJIN_14920 or HFBJIN_23090 or HFBJIN_26130 | -
rxn46031_c0: 3-(aryl)acrylate reductase | ETF-Reduced + 4-Coumarate -> H+ + ETF-Oxidized + Phloretate | cytosol | 1.3.8.15 | HFBJIN_01725 or HFBJIN_10560 or HFBJIN_14920 or HFBJIN_23090 or HFBJIN_26130 | -